One subsystem of Generated by homology with MetaCyc database (JunGeng/Microbiota-D3), a genome-scale metabolic model of Bacteroides fragilis YCH46: 3 reactions and 6 genes.

reaction | equation | compartment | EC | gene rule | PMID
UDP-acetamido-4-amino-6-deoxygalactopyranose transferase;undecaprenyl-phosphate 2-acetamido-4-amino-2,4,6-trideoxy-alpha-D-galactose phosphotransferase | UDP-2-acetamido-4-amino-2,4,6-trideoxy-alpha-D-galactose + di-trans,octa-cis-undecaprenyl phosphate -> 2-acetamido-4-amino-2,4,6-trideoxy-alpha-D-galactosyl-diphospho-ditrans,octacis-undecaprenol + UMP | system | - | YP_098730.1 or YP_101187.1 | 23458065
UDP-acetamido-4-amino-6-deoxygalactopyranose transaminase;UDP-2-acetamido-2,6-dideoxy-alpha-D-xylo-hex-4-ulose aminotransferase | 2-oxoglutarate + UDP-2-acetamido-4-amino-2,4,6-trideoxy-alpha-D-galactose <-> UDP-2-acetamido-2,6-dideoxy-alpha-D-xylo-hex-4-ulose + L-glutamate | system | 2.6.1.92 | YP_098729.1 or YP_101188.1 | 23458065
UDP-N-acetylglucosamine 4,6-dehydratase (configuration-retaining);UDP-N-acetylglucosamine C-6 dehydratase | UDP-N-acetyl-alpha-D-glucosamine -> UDP-2-acetamido-2,6-dideoxy-alpha-D-xylo-hex-4-ulose + H2O | system | 4.2.1.135 | YP_098981.1 or YP_100254.1 | 6286454, 16286454, 21506607

Genes: YP_098730.1, YP_101187.1, YP_098729.1, YP_101188.1, YP_098981.1, YP_100254.1

Subsystem: 2-acetamido-4-amino-2,4,6-trideoxy-alpha-D-galactosyl-diphospho-ditrans,octacis-undecaprenol biosynthesis